One subsystem of SRR9274719.asm1 (Gibbons-Lab/2021_microbiome_course_data), a genome-scale metabolic model of an organism or community that the file does not name: 5 reactions and 2 genes.
The model file names no subsystems; reactions are grouped by the subsystem or pathway that their identifiers have in BiGG, VMH, KEGG or MetaCyc, so a group may be only a fragment of its pathway.

reaction | equation | compartment | EC | gene rule | PMID
Dehydroglycine Hydratase | Dehydroglycine + H2O + H+ -> Glyoxylate + Ammonium | cytosol | - | none (spontaneous) | -
Glycolate dehydrogenase (NAD) | Glyoxylate + H+ + NADH -> Glycolate + NAD+ | cytosol | 1.1.1.26, 1.1.1.29, 1.1.1.79 | k141_41_191 | -
Glycolate dehydrogenase (NADP) | Glyoxylate + H+ + NADPH -> Glycolate + NADP+ | cytosol | 1.1.1.79 | k141_41_191 | -
Glycerate kinase | ATP + (R)-Glycerate -> 3-Phospho-D-glycerate + ADP + H+ | cytosol | 2.7.1.31 | k141_56_6 | -
OXACOAL | ATP + CoA + Oxalate <-> AMP + Oxalyl-CoA + Diphosphate | cytosol | 6.2.1.8 | - | -

Genes: k141_56_6, k141_41_191

Subsystem: Glyoxylate Metabolism